AGORA2 Streptococcus mutans 14D: Glycerophospholipid metabolism
Organism: Streptococcus mutans 14D
129 reactions and 39 genes.

- 14-methyl-hexa-decanoyl-ACP + Coenzyme A <-> acyl carrier protein + fa12coa,Anteiso-C17:0 CoA Anteisoheptadecanoyl-CoA in the cytosol. 14-methyl-hexa-decanoyl-ACP[acyl-carrier-protein] transferase (EC 2.3.1.180), encoded by SMU92_RS00915 or SMU92_RS00910 or WP_002277716.1 or SMU92_RS04590 or SMU92_RS08440.
- 2-methylbutanoyl-CoA(4-) + acyl carrier protein <-> 2-methylbutanoyl-ACP,2-methylbutyryl-ACP + Coenzyme A in the cytosol. 2-methylbutanoyl-CoA[acyl-carrier-protein] transferase (EC 2.3.1.180), encoded by SMU92_RS00910 or SMU92_RS00915 or WP_002277716.1 or SMU92_RS08440 or SMU92_RS04590.
- 12-methyl-tetra-decanoyl-ACP + Coenzyme A <-> acyl carrier protein + fa4coa,Anteiso-C15:0 CoA Anteisopentadecanoyl-CoA in the cytosol. 12-methyl-tetra-decanoyl-ACP[acyl-carrier-protein] transferase (EC 2.3.1.180), encoded by WP_002277716.1 or SMU92_RS00910 or SMU92_RS00915 or SMU92_RS04590 or SMU92_RS08440.
- acyl carrier protein + isobutyryl-CoA(4-) <-> 2-methylpropionyl-ACP,isobutyryl-ACP + Coenzyme A in the cytosol. 2-methylpropionyl-CoA[acyl-carrier-protein] transferase (EC 2.3.1.180), encoded by SMU92_RS00915 or SMU92_RS00910 or WP_002277716.1 or SMU92_RS04590 or SMU92_RS08440.
- 14-methyl-pentadecanoyl-ACP + Coenzyme A <-> acyl carrier protein + fa6coa,Iso-C16:0 CoA Isohexadecanoyl-CoA in the cytosol. 14-methyl-pentadecanoyl-ACP[acyl-carrier-protein] transferase (EC 2.3.1.180), encoded by WP_002277716.1 or SMU92_RS00915 or SMU92_RS00910 or SMU92_RS04590 or SMU92_RS08440.
- 15-methyl-hexa-decanoyl-ACP + Coenzyme A <-> acyl carrier protein + fa11coa, Iso-C17:0 CoA Isoheptadecanoyl-CoA in the cytosol. 15-methyl-hexa-decanoyl-ACP[acyl-carrier-protein] transferase (EC 2.3.1.180), encoded by SMU92_RS00915 or SMU92_RS00910 or WP_002277716.1 or SMU92_RS04590 or SMU92_RS08440.
- 13-methyl-tetra-decanoyl-ACP + Coenzyme A <-> acyl carrier protein + fa3coa,Iso-C15:0 CoA Isopentadecanoyl-CoA in the cytosol. 13-methyl-tetra-decanoyl-ACP[acyl-carrier-protein] transferase (EC 2.3.1.180), encoded by SMU92_RS04590 or SMU92_RS08440 or SMU92_RS00910 or SMU92_RS00915 or WP_002277716.1.
- 12-methyl-tridecanoyl-ACP + Coenzyme A <-> acyl carrier protein + fa1coa,Iso-C14:0 CoA Isotetradecanoyl-CoA in the cytosol. 12-methyl-tridecanoyl-ACP[acyl-carrier-protein] transferase (EC 2.3.1.180), encoded by SMU92_RS08440 or SMU92_RS04590 or WP_002277716.1 or SMU92_RS00910 or SMU92_RS00915.
- acyl carrier protein + Isovaleryl-CoA <-> 3-methylbutanoyl-ACP,isovaleryl-ACP + Coenzyme A in the cytosol. 3-methylbutanoyl-CoA[acyl-carrier-protein] transferase (EC 2.3.1.180), encoded by SMU92_RS00910 or SMU92_RS00915 or WP_002277716.1 or SMU92_RS04590 or SMU92_RS08440.
- Coenzyme A + Palmitoyl-ACP (n-C16:0ACP) <-> acyl carrier protein + Palmitoyl-CoA (n-C16:0CoA) in the cytosol. hexadecanoyl-ACP[acyl-carrier-protein] transferase (EC 2.3.1.180), encoded by SMU92_RS08440 or SMU92_RS04590 or SMU92_RS00910 or SMU92_RS00915 or WP_002277716.1.
- Coenzyme A + Octadecanoyl-ACP (n-C18:0ACP) <-> acyl carrier protein + Stearoyl-CoA (n-C18:0CoA) in the cytosol. stearyl-ACP[acyl-carrier-protein] transferase (EC 2.3.1.180), encoded by WP_002277716.1 or SMU92_RS00915 or SMU92_RS00910 or SMU92_RS08440 or SMU92_RS04590.
- Coenzyme A + Myristoyl-ACP (n-C14:0ACP) <-> acyl carrier protein + Tetradecanoyl-CoA (n-C14:0CoA) in the cytosol. tetradecanoyl-ACP[acyl-carrier-protein] transferase (EC 2.3.1.180), encoded by SMU92_RS00910 or SMU92_RS00915 or WP_002277716.1 or SMU92_RS08440 or SMU92_RS04590.
- 1-tetradecanoyl-sn-glycerol 3-phosphate + Tetradecanoyl-CoA (n-C14:0CoA) -> Coenzyme A + 1,2-ditetradecanoyl-sn-glycerol 3-phosphate in the cytosol. myristoyl-1-acylglycerol-3-phosphate O-acyltransferase (EC 2.3.1.51), encoded by WP_002264733.1 or SMU92_RS06960.
- CTP + proton + 1,2-ditetradecanoyl-sn-glycerol 3-phosphate -> CDP-1,2-ditetradecanoylglycerol + Diphosphate in the cytosol. CDP-diacylglycerol synthetase (n-C14:0) (EC 2.7.7.41), encoded by SMU92_RS02035 or I6L88_RS00795.
- CDP-1,2-ditetradecanoylglycerol + Glycerol 3-phosphate -> CMP + proton + Phosphatidylglycerophosphate (ditetradecanoyl, n-C14:0) in the cytosol. Phosphatidylglycerol synthase (n-C14:0) (EC 2.7.8.5), encoded by WP_002283221.1 or SMU92_RS01530.
- Water + Phosphatidylglycerophosphate (ditetradecanoyl, n-C14:0) -> Phosphatidylglycerol (ditetradecanoyl, n-C14:0) + hydrogenphosphate in the cytosol. phosphatidylglycerol phosphate phosphatase (n-C14:0) (EC 3.1.3.27), encoded by SMU92_RS01305.
- 2 Phosphatidylglycerol (ditetradecanoyl, n-C14:0) <-> cardiolipin (tetratetradecanoyl, n-C14:0) + Glycerol in the cytosol. myristoyl-cardiolipin synthase (EC 2.7.8.-), encoded by SMU92_RS05700.
- 2 Phosphatidylglycerol (dihexadecanoyl, n-C16:0) <-> cardiolipin (tetrahexadecanoyl, n-C16:0) + Glycerol in the cytosol. palmitoyl-cardiolipin synthase (EC 2.7.8.-), encoded by SMU92_RS05700.
- 2 Phosphatidylglycerol (dioctadecanoyl, n-C18:0) <-> cardiolipin (tetraoctadecanoyl, n-C18:0) + Glycerol in the cytosol. stearoyl-cardiolipin synthase (EC 2.7.8.-), encoded by SMU92_RS05700.
- 2 Phosphatidylglycerol (12-methyl-tetradecanoyl, anteiso-C15) <-> cardiolipin (12-methyl-tetradecanoyl, anteiso-C15) + Glycerol in the cytosol. anteisopentadecanoyl-cardiolipin synthase (EC 2.7.8.-), encoded by SMU92_RS05700.
- 2 Phosphatidylglycerol (14-methyl-hexadecanoyl, anteiso-C17) <-> cardiolipin (14-methyl-hexadecanoyl, anteiso-C17) + Glycerol in the cytosol. anteisoheptadecanoyl-cardiolipin synthase (EC 2.7.8.-), encoded by SMU92_RS05700.
- 2 Phosphatidylglycerol (12-methyltridecanoyl, iso-C14) <-> cardiolipin (12-methyl-tridecanoyl, iso-C14) + Glycerol in the cytosol. isotetradecanoyl-cardiolipin synthase (EC 2.7.8.-), encoded by SMU92_RS05700.
- 2 Phosphatidylglycerol (13-methyltetradecanoyl, iso-C15) <-> cardiolipin (13-methyl-tetradecanoyl, iso-C15) + Glycerol in the cytosol. isopentadecanoyl-cardiolipin synthase (EC 2.7.8.-), encoded by SMU92_RS05700.
- 2 Phosphatidylglycerol (14-methylpentadecanoyl, iso-C16) <-> cardiolipin (14-methyl-pentadecanoyl, iso-C16) + Glycerol in the cytosol. isohexadecanoyl-cardiolipin synthase (EC 2.7.8.-), encoded by SMU92_RS05700.
- 2 Phosphatidylglycerol (15-methyl-hexadecanoyl, iso-C17) <-> cardiolipin (15-methyl-hexadecanoyl, iso-C17) + Glycerol in the cytosol. isoheptadecanoyl-cardiolipin synthase (EC 2.7.8.-), encoded by SMU92_RS05700.
- Glycerol + Nicotinamide adenine dinucleotide -> glycerone + proton + Nicotinamide adenine dinucleotide - reduced in the cytosol. Glycerol dehydrogenase (EC 1.1.1.6), encoded by (SMU92_RS05335 or SMU92_RS03710 or WP_002277892.1 or I6L88_RS06615) or (I6L88_RS06615 or WP_002277892.1 or SMU92_RS03710 or SMU92_RS05335).
- 1-octadecanoyl-sn-glycerol 3-phosphate + Stearoyl-CoA (n-C18:0CoA) -> Coenzyme A + 1,2-dioctadecanoyl-sn-glycerol 3-phosphate in the cytosol. stearoyl-1-acylglycerol-3-phosphate O-acyltransferase (EC 2.3.1.51), encoded by WP_002264733.1 or SMU92_RS06960.
- CTP + proton + 1,2-dioctadecanoyl-sn-glycerol 3-phosphate -> CDP-1,2-dioctadecanoylglycerol + Diphosphate in the cytosol. CDP-diacylglycerol synthetase (n-C18:0) (EC 2.7.7.41), encoded by SMU92_RS02035 or I6L88_RS00795.
- CDP-1,2-dioctadecanoylglycerol + Glycerol 3-phosphate -> CMP + proton + Phosphatidylglycerophosphate (dioctadecanoyl, n-C18:0) in the cytosol. Phosphatidylglycerol synthase (n-C18:0) (EC 2.7.8.5), encoded by WP_002283221.1 or SMU92_RS01530.
- Water + Phosphatidylglycerophosphate (dioctadecanoyl, n-C18:0) -> Phosphatidylglycerol (dioctadecanoyl, n-C18:0) + hydrogenphosphate in the cytosol. phosphatidylglycerol phosphate phosphatase (n-C18:0) (EC 3.1.3.27), encoded by SMU92_RS01305.
- CDP-1,2-dioctadecanoylglycerol + L-serine -> CMP + proton + phosphatidylserine (dioctadecanoyl, n-C18:0) in the cytosol. Phosphatidylserine syntase (n-C18:0) (EC 2.7.8.8), no gene assigned.
- proton + phosphatidylserine (dioctadecanoyl, n-C18:0) -> Carbon dioxide + phosphatidylethanolamine (dioctadecanoyl, n-C18:0) in the cytosol. Phosphatidylserine decarboxylase (n-C18:0) (EC 4.1.1.65), no gene assigned.
- Water + 1,2-dioctadecanoyl-sn-glycerol 3-phosphate -> 1,2-Diacyl-sn-glycerol (dioctadecanoyl, n-C18:0) + hydrogenphosphate in the cytosol. Phosphatidate phosphatase (n-C18:0) (EC 3.1.3.4), no gene assigned.
- 1,2-Diacyl-sn-glycerol (dioctadecanoyl, n-C18:0) + ATP -> ADP + proton + 1,2-dioctadecanoyl-sn-glycerol 3-phosphate in the cytosol. diacylglycerol kinase (n-C18:0) (EC 2.7.1.107), encoded by SMU92_RS01205 or I6L88_RS02015.
- 1-hexadecanoyl-sn-glycerol 3-phosphate + Palmitoyl-CoA (n-C16:0CoA) -> Coenzyme A + 1,2-dihexadecanoyl-sn-glycerol 3-phosphate in the cytosol. palmitoyl-1-acylglycerol-3-phosphate O-acyltransferase (EC 2.3.1.51), encoded by SMU92_RS06960 or WP_002264733.1.
- CTP + proton + 1,2-dihexadecanoyl-sn-glycerol 3-phosphate -> CDP-1,2-dihexadecanoylglycerol + Diphosphate in the cytosol. CDP-diacylglycerol synthetase (n-C16:0) (EC 2.7.7.41), encoded by SMU92_RS02035 or I6L88_RS00795.
- CDP-1,2-dihexadecanoylglycerol + Glycerol 3-phosphate -> CMP + proton + Phosphatidylglycerophosphate (dihexadecanoyl, n-C16:0) in the cytosol. Phosphatidylglycerol synthase (n-C16:0) (EC 2.7.8.5), encoded by WP_002283221.1 or SMU92_RS01530.
- Water + Phosphatidylglycerophosphate (dihexadecanoyl, n-C16:0) -> Phosphatidylglycerol (dihexadecanoyl, n-C16:0) + hydrogenphosphate in the cytosol. phosphatidylglycerol phosphate phosphatase (n-C16:0) (EC 3.1.3.27), encoded by SMU92_RS01305.
- 1-isotetradecanoyl-sn-glycerol 3-phosphate (12-methyl-tridecanoyl, iso-C14) + fa1coa,Iso-C14:0 CoA Isotetradecanoyl-CoA -> Coenzyme A + proton + 1,2-diisotetradecanoyl-sn-glycerol 3-phosphate (12-methyl-tridecanoyl, iso-C14) in the cytosol. isotetradecanoyl-1-acylglycerol-3-phosphate O-acyltransferase (EC 2.3.1.51), encoded by WP_002264733.1 or SMU92_RS06960.
- CTP + proton + 1,2-diisotetradecanoyl-sn-glycerol 3-phosphate (12-methyl-tridecanoyl, iso-C14) -> CDP-1,2-diisotetradecanoylglycerol (12-methyl-tridecanoyl, iso-C14) + Diphosphate in the cytosol. isotetradecanoyl-phosphatidate cytidylyltransferase (EC 2.7.7.41), encoded by I6L88_RS00795 or SMU92_RS02035.
- CDP-1,2-diisotetradecanoylglycerol (12-methyl-tridecanoyl, iso-C14) + Glycerol 3-phosphate -> CMP + proton + Phosphatidylglycerophosphate (12-methyltridecanoyl, iso-C14) in the cytosol. isotetradecanoyl-CDPdiacylglycerolsn-glycerol-3-phosphate 3-phosphatidyltransferase (EC 2.7.8.5), encoded by WP_002283221.1 or SMU92_RS01530.
- Water + Phosphatidylglycerophosphate (12-methyltridecanoyl, iso-C14) -> Phosphatidylglycerol (12-methyltridecanoyl, iso-C14) + hydrogenphosphate in the cytosol. isotetradecanoyl-Phosphatidylglycerophosphate phosphohydrolase (EC 3.1.3.27), encoded by SMU92_RS01305.
- Glycerol 3-phosphate + proton + fa1coa,Iso-C14:0 CoA Isotetradecanoyl-CoA -> 1-isotetradecanoyl-sn-glycerol 3-phosphate (12-methyl-tridecanoyl, iso-C14) + Coenzyme A in the cytosol. isotetradecanoyl-glycerol-3-phosphate O-acyltransferase (EC 2.3.1.15), encoded by WP_002268210.1 or (SMU92_RS01620 and SMU92_RS07555).
- 1-isopentadecanoyl-sn-glycerol 3-phosphate (13-methyl-tetradecanoyl, iso-C15) + fa3coa,Iso-C15:0 CoA Isopentadecanoyl-CoA -> Coenzyme A + proton + 1,2-diisopentadecanoyl-sn-glycerol 3-phosphate (13-methyl-tetradecanoyl, iso-C15) in the cytosol. isopentadecanoyl-1-acylglycerol-3-phosphate O-acyltransferase (EC 2.3.1.51), encoded by WP_002264733.1 or SMU92_RS06960.
- CTP + proton + 1,2-diisopentadecanoyl-sn-glycerol 3-phosphate (13-methyl-tetradecanoyl, iso-C15) -> CDP-1,2-diisopentadecanoylglycerol (13-methyl-tetradecanoyl, iso-C15) + Diphosphate in the cytosol. isopentadecanoyl-phosphatidate cytidylyltransferase (EC 2.7.7.41), encoded by SMU92_RS02035 or I6L88_RS00795.
- CDP-1,2-diisopentadecanoylglycerol (13-methyl-tetradecanoyl, iso-C15) + Glycerol 3-phosphate -> CMP + proton + Phosphatidylglycerophosphate (13-methyltetradecanoyl, iso-C15) in the cytosol. isopentadecanoyl-CDPdiacylglycerolsn-glycerol-3-phosphate 3-phosphatidyltransferase (EC 2.7.8.5), encoded by WP_002283221.1 or SMU92_RS01530.
- Water + Phosphatidylglycerophosphate (13-methyltetradecanoyl, iso-C15) -> Phosphatidylglycerol (13-methyltetradecanoyl, iso-C15) + hydrogenphosphate in the cytosol. isopentadecanoyl-Phosphatidylglycerophosphate phosphohydrolase (EC 3.1.3.27), encoded by SMU92_RS01305.
- Glycerol 3-phosphate + proton + fa3coa,Iso-C15:0 CoA Isopentadecanoyl-CoA -> 1-isopentadecanoyl-sn-glycerol 3-phosphate (13-methyl-tetradecanoyl, iso-C15) + Coenzyme A in the cytosol. isopentadecanoyl-glycerol-3-phosphate O-acyltransferase (EC 2.3.1.15), encoded by WP_002268210.1 or (SMU92_RS01620 and SMU92_RS07555).
- 1-isoheptadecanoyl-sn-glycerol 3-phosphate (15-methyl-hexadecanoyl, iso-C17) + fa11coa, Iso-C17:0 CoA Isoheptadecanoyl-CoA -> Coenzyme A + 1,2-diisoheptadecanoyl-sn-glycerol 3-phosphate (15-methyl-hexadecanoyl, iso-C17) in the cytosol. isoheptadecanoyl-1-acylglycerol-3-phosphate O-acyltransferase (EC 2.3.1.51), encoded by SMU92_RS06960 or WP_002264733.1.
- CTP + proton + 1,2-diisoheptadecanoyl-sn-glycerol 3-phosphate (15-methyl-hexadecanoyl, iso-C17) -> CDP-1,2-diisoheptadecanoylglycerol (15-methyl-hexadecanoyl, iso-C17) + Diphosphate in the cytosol. isoheptadecanoyl-phosphatidate cytidylyltransferase (EC 2.7.7.41), encoded by SMU92_RS02035 or I6L88_RS00795.
- CDP-1,2-diisoheptadecanoylglycerol (15-methyl-hexadecanoyl, iso-C17) + Glycerol 3-phosphate -> CMP + proton + Phosphatidylglycerophosphate (15-methyl-hexadecanoyl, iso-C17) in the cytosol. isoheptadecanoyl-CDPdiacylglycerolsn-glycerol-3-phosphate 3-phosphatidyltransferase (EC 2.7.8.5), encoded by SMU92_RS01530 or WP_002283221.1.
- Water + Phosphatidylglycerophosphate (15-methyl-hexadecanoyl, iso-C17) -> Phosphatidylglycerol (15-methyl-hexadecanoyl, iso-C17) + hydrogenphosphate in the cytosol. isoheptadecanoyl-Phosphatidylglycerophosphate phosphohydrolase (EC 3.1.3.27), encoded by SMU92_RS01305.
- CDP-1,2-diisoheptadecanoylglycerol (15-methyl-hexadecanoyl, iso-C17) + L-serine -> CMP + proton + Phosphatidylserine (15-methyl-hexadecanoyl, iso-C17) in the cytosol. isoheptadecanoyl-CDPdiacylglycerol-serine O-phosphatidyltransferase (EC 2.7.8.8), no gene assigned.
- proton + Phosphatidylserine (15-methyl-hexadecanoyl, iso-C17) -> Carbon dioxide + Phosphatidylethanolamine (15-methyl-hexadecanoyl, iso-C17) in the cytosol. isoheptadecanoyl-phosphatidylserine decarboxylase (EC 4.1.1.65), no gene assigned.
- Water + 1,2-diisoheptadecanoyl-sn-glycerol 3-phosphate (15-methyl-hexadecanoyl, iso-C17) -> 1,2-Diisoheptadecanoyl-sn-glycerol + hydrogenphosphate in the cytosol. isoheptadecanoyl-phosphatidic acid phosphatase (EC 3.1.3.4), no gene assigned.
- 1,2-Diisoheptadecanoyl-sn-glycerol + ATP -> ADP + proton + 1,2-diisoheptadecanoyl-sn-glycerol 3-phosphate (15-methyl-hexadecanoyl, iso-C17) in the cytosol. isoheptadecanoyl-Diacylglycerol kinase (EC 2.7.1.107), encoded by I6L88_RS02015 or SMU92_RS01205.
- Glycerol 3-phosphate + fa11coa, Iso-C17:0 CoA Isoheptadecanoyl-CoA -> 1-isoheptadecanoyl-sn-glycerol 3-phosphate (15-methyl-hexadecanoyl, iso-C17) + Coenzyme A in the cytosol. isoheptadecanoyl-glycerol-3-phosphate O-acyltransferase (EC 2.3.1.15), encoded by WP_002268210.1 or (SMU92_RS07555 and SMU92_RS01620).
- 1-isohexadecanoyl-sn-glycerol 3-phosphate (14-methyl-pentadecanoyl, iso-C16) + fa6coa,Iso-C16:0 CoA Isohexadecanoyl-CoA -> Coenzyme A + proton + 1,2-diisohexadecanoyl-sn-glycerol 3-phosphate (14-methyl-pentadecanoyl, iso-C16) in the cytosol. isohexadecanoyl-1-acylglycerol-3-phosphate O-acyltransferase (EC 2.3.1.51), encoded by WP_002264733.1 or SMU92_RS06960.
- CTP + proton + 1,2-diisohexadecanoyl-sn-glycerol 3-phosphate (14-methyl-pentadecanoyl, iso-C16) -> CDP-1,2-diisohexadecanoylglycerol (14-methyl-pentadecanoyl, iso-C16) + Diphosphate in the cytosol. isohexadecanoyl-phosphatidate cytidylyltransferase (EC 2.7.7.41), encoded by SMU92_RS02035 or I6L88_RS00795.
- CDP-1,2-diisohexadecanoylglycerol (14-methyl-pentadecanoyl, iso-C16) + Glycerol 3-phosphate -> CMP + proton + Phosphatidylglycerophosphate (14-methylpentadecanoyl, iso-C16) in the cytosol. isohexadecanoyl-CDPdiacylglycerolsn-glycerol-3-phosphate 3-phosphatidyltransferase (EC 2.7.8.5), encoded by WP_002283221.1 or SMU92_RS01530.
- Water + Phosphatidylglycerophosphate (14-methylpentadecanoyl, iso-C16) -> Phosphatidylglycerol (14-methylpentadecanoyl, iso-C16) + hydrogenphosphate in the cytosol. isohexadecanoyl-Phosphatidylglycerophosphate phosphohydrolase (EC 3.1.3.27), encoded by SMU92_RS01305.
- Glycerol 3-phosphate + proton + fa6coa,Iso-C16:0 CoA Isohexadecanoyl-CoA -> 1-isohexadecanoyl-sn-glycerol 3-phosphate (14-methyl-pentadecanoyl, iso-C16) + Coenzyme A in the cytosol. isohexadecanoyl-glycerol-3-phosphate O-acyltransferase (EC 2.3.1.15), encoded by WP_002268210.1 or (SMU92_RS01620 and SMU92_RS07555).
- 1-anteisopentadecanoyl-sn-glycerol 3-phosphate (12-methyl-tetradecanoyl, anteiso-C15) + fa4coa,Anteiso-C15:0 CoA Anteisopentadecanoyl-CoA -> Coenzyme A + proton + 1,2-dianteisopentadecanoyl-sn-glycerol 3-phosphate (12-methyl-tetradecanoyl, anteiso-C15) in the cytosol. anteisopentadecanoyl-1-acylglycerol-3-phosphate O-acyltransferase (EC 2.3.1.51), encoded by WP_002264733.1 or SMU92_RS06960.
- CTP + proton + 1,2-dianteisopentadecanoyl-sn-glycerol 3-phosphate (12-methyl-tetradecanoyl, anteiso-C15) -> CDP-1,2-dianteisopentadecanoylglycerol (12-methyl-tetradecanoyl, anteiso-C15) + Diphosphate in the cytosol. anteisopentadecanoyl-phosphatidate cytidylyltransferase (EC 2.7.7.41), encoded by SMU92_RS02035 or I6L88_RS00795.
- CDP-1,2-dianteisopentadecanoylglycerol (12-methyl-tetradecanoyl, anteiso-C15) + Glycerol 3-phosphate -> CMP + proton + Phosphatidylglycerophosphate (12-methyl-tetradecanoyl, anteiso-C15) in the cytosol. anteisopentadecanoyl-CDPdiacylglycerolsn-glycerol-3-phosphate 3-phosphatidyltransferase (EC 2.7.8.5), encoded by WP_002283221.1 or SMU92_RS01530.
- Water + Phosphatidylglycerophosphate (12-methyl-tetradecanoyl, anteiso-C15) -> Phosphatidylglycerol (12-methyl-tetradecanoyl, anteiso-C15) + hydrogenphosphate in the cytosol. anteisopentadecanoyl-Phosphatidylglycerophosphate phosphohydrolase (EC 3.1.3.27), encoded by SMU92_RS01305.
- fa4coa,Anteiso-C15:0 CoA Anteisopentadecanoyl-CoA + Glycerol 3-phosphate + proton -> 1-anteisopentadecanoyl-sn-glycerol 3-phosphate (12-methyl-tetradecanoyl, anteiso-C15) + Coenzyme A in the cytosol. anteisopentadecanoyl-glycerol-3-phosphate O-acyltransferase (EC 2.3.1.15), encoded by WP_002268210.1 or (SMU92_RS01620 and SMU92_RS07555).
- 1-anteisoheptadecanoyl-sn-glycerol 3-phosphate (14-methyl-hexadecanoyl, anteiso-C17) + fa12coa,Anteiso-C17:0 CoA Anteisoheptadecanoyl-CoA -> Coenzyme A + 1,2-dianteisoheptadecanoyl-sn-glycerol 3-phosphate (14-methyl-hexadecanoyl, anteiso-C17) in the cytosol. anteisoheptadecanoyl-1-acylglycerol-3-phosphate O-acyltransferase (EC 2.3.1.51), encoded by SMU92_RS06960 or WP_002264733.1.
- CTP + proton + 1,2-dianteisoheptadecanoyl-sn-glycerol 3-phosphate (14-methyl-hexadecanoyl, anteiso-C17) -> CDP-1,2-dianteisoheptadecanoylglycerol (14-methyl-hexadecanoyl, anteiso-C17) + Diphosphate in the cytosol. anteisoheptadecanoyl-phosphatidate cytidylyltransferase (EC 2.7.7.41), encoded by I6L88_RS00795 or SMU92_RS02035.
- CDP-1,2-dianteisoheptadecanoylglycerol (14-methyl-hexadecanoyl, anteiso-C17) + Glycerol 3-phosphate -> CMP + proton + Phosphatidylglycerophosphate (14-methyl-hexadecanoyl, anteiso-C17) in the cytosol. anteisoheptadecanoyl-CDPdiacylglycerolsn-glycerol-3-phosphate 3-phosphatidyltransferase (EC 2.7.8.5), encoded by SMU92_RS01530 or WP_002283221.1.
- Water + Phosphatidylglycerophosphate (14-methyl-hexadecanoyl, anteiso-C17) -> Phosphatidylglycerol (14-methyl-hexadecanoyl, anteiso-C17) + hydrogenphosphate in the cytosol. anteisoheptadecanoyl-Phosphatidylglycerophosphate phosphohydrolase (EC 3.1.3.27), encoded by SMU92_RS01305.
- CDP-1,2-dianteisoheptadecanoylglycerol (14-methyl-hexadecanoyl, anteiso-C17) + L-serine -> CMP + proton + Phosphatidylserine (14-methyl-hexadecanoyl, anteiso-C17) in the cytosol. anteisoheptadecanoyl-CDPdiacylglycerol-serine O-phosphatidyltransferase (EC 2.7.8.8), no gene assigned.
- proton + Phosphatidylserine (14-methyl-hexadecanoyl, anteiso-C17) -> Carbon dioxide + Phosphatidylethanolamine (14-methyl-hexadecanoyl, anteiso-C17) in the cytosol. anteisoheptadecanoyl-phosphatidylserine decarboxylase (EC 4.1.1.65), no gene assigned.
- Water + 1,2-dianteisoheptadecanoyl-sn-glycerol 3-phosphate (14-methyl-hexadecanoyl, anteiso-C17) -> 1,2-Dianteisoheptadecanoyl-sn-glycerol + hydrogenphosphate in the cytosol. anteisoheptadecanoyl-phosphatidic acid phosphatase (EC 3.1.3.4), no gene assigned.
- 1,2-Dianteisoheptadecanoyl-sn-glycerol + UDPglucose <-> proton + Monoglucosyl-1,2 dianteisoheptadecanoylglycerol + UDP in the cytosol. anteisoheptadecanoyl-UDP-glucosyltransferase (monoglucosyl), no gene assigned.
- Monoglucosyl-1,2 dianteisoheptadecanoylglycerol + UDPglucose <-> Diglucosyl-1,2 dianteisoheptadecanoylglycerol + proton + UDP in the cytosol. anteisoheptadecanoyl-UDP-glucosyltransferase (diglucosyl), no gene assigned.
- 1,2-Dianteisoheptadecanoyl-sn-glycerol + ATP -> ADP + proton + 1,2-dianteisoheptadecanoyl-sn-glycerol 3-phosphate (14-methyl-hexadecanoyl, anteiso-C17) in the cytosol. anteisoheptadecanoyl-Diacylglycerol kinase (EC 2.7.1.107), encoded by SMU92_RS01205 or I6L88_RS02015.
- fa12coa,Anteiso-C17:0 CoA Anteisoheptadecanoyl-CoA + Glycerol 3-phosphate -> 1-anteisoheptadecanoyl-sn-glycerol 3-phosphate (14-methyl-hexadecanoyl, anteiso-C17) + Coenzyme A in the cytosol. anteisoheptadecanoyl-glycerol-3-phosphate O-acyltransferase (EC 2.3.1.15), encoded by WP_002268210.1 or (SMU92_RS07555 and SMU92_RS01620).
- Acetyl-CoA + Water + 2,3,4,5-Tetrahydrodipicolinate <-> N Acetyl L 2 amino 6 oxopimelate + Coenzyme A in the cytosol. apolipoprotein N acyl transferase (EC 2.3.1.-), encoded by 857113.3.393.peg.
- 1,2-Diacyl-sn-glycerol (didodecanoyl, n-C12:0) + ATP -> ADP + proton + 1,2-didodecanoyl-sn-glycerol 3-phosphate in the cytosol. diacylglycerol kinase (n-C12:0) (EC 2.7.1.107), encoded by SMU92_RS01205 or I6L88_RS02015.
- CTP + proton + 1,2-didodecanoyl-sn-glycerol 3-phosphate -> CDP-1,2-didodecanoylglycerol + Diphosphate in the cytosol. CDP-diacylglycerol synthetase (n-C12:0) (EC 2.7.7.41), encoded by SMU92_RS02035 or I6L88_RS00795.
- CDP-1,2-didodecanoylglycerol + Glycerol 3-phosphate -> CMP + proton + Phosphatidylglycerophosphate (didodecanoyl, n-C12:0) in the cytosol. Phosphatidylglycerol synthase (n-C12:0) (EC 2.7.8.5), encoded by WP_002283221.1 or SMU92_RS01530.
- Water + Phosphatidylglycerophosphate (didodecanoyl, n-C12:0) -> Phosphatidylglycerol (didodecanoyl, n-C12:0) + hydrogenphosphate in the cytosol. phosphatidylglycerol phosphate phosphatase (n-C14:0) (EC 3.1.3.27), encoded by SMU92_RS01305.
- 1,2-Diacyl-sn-glycerol (ditetradecanoyl, n-C14:0) + ATP -> ADP + proton + 1,2-ditetradecanoyl-sn-glycerol 3-phosphate in the cytosol. diacylglycerol kinase (n-C14:0) (EC 2.7.1.107), encoded by SMU92_RS01205 or I6L88_RS02015.
- 1,2-Diacyl-sn-glycerol (ditetradec-7-enoyl, n-C14:1) + ATP -> ADP + proton + 1,2-ditetradec-7-enoyl-sn-glycerol 3-phosphate in the cytosol. diacylglycerol kinase (n-C14:1) (EC 2.7.1.107), encoded by SMU92_RS01205 or I6L88_RS02015.
- CTP + proton + 1,2-ditetradec-7-enoyl-sn-glycerol 3-phosphate -> CDP-1,2-ditetradec-7-enoylglycerol + Diphosphate in the cytosol. CDP-diacylglycerol synthetase (n-C14:1) (EC 2.7.7.41), encoded by I6L88_RS00795 or SMU92_RS02035.
- CDP-1,2-ditetradec-7-enoylglycerol + Glycerol 3-phosphate -> CMP + proton + Phosphatidylglycerophosphate (ditetradec-7-enoyl, n-C14:1) in the cytosol. Phosphatidylglycerol synthase (n-C14:1) (EC 2.7.8.5), encoded by WP_002283221.1 or SMU92_RS01530.
- Water + Phosphatidylglycerophosphate (ditetradec-7-enoyl, n-C14:1) -> Phosphatidylglycerol (ditetradec-7-enoyl, n-C14:1) + hydrogenphosphate in the cytosol. phosphatidylglycerol phosphate phosphatase (n-C14:1) (EC 3.1.3.27), encoded by SMU92_RS01305.
- 1,2-Diacyl-sn-glycerol (dihexadecanoyl, n-C16:0) + ATP -> ADP + proton + 1,2-dihexadecanoyl-sn-glycerol 3-phosphate in the cytosol. diacylglycerol kinase (n-C16:0) (EC 2.7.1.107), encoded by SMU92_RS01205 or I6L88_RS02015.
- 1,2-Diacyl-sn-glycerol (dihexadec-9-enoyl, n-C16:1) + ATP -> ADP + proton + 1,2-dihexadec-9-enoyl-sn-glycerol 3-phosphate in the cytosol. diacylglycerol kinase (n-C16:1) (EC 2.7.1.107), encoded by SMU92_RS01205 or I6L88_RS02015.
- CTP + proton + 1,2-dihexadec-9-enoyl-sn-glycerol 3-phosphate -> CDP-1,2-dihexadec-9-enoylglycerol + Diphosphate in the cytosol. CDP-diacylglycerol synthetase (n-C16:1) (EC 2.7.7.41), encoded by I6L88_RS00795 or SMU92_RS02035.
- CDP-1,2-dihexadec-9-enoylglycerol + Glycerol 3-phosphate -> CMP + proton + Phosphatidylglycerophosphate (dihexadec-9-enoyl, n-C16:1) in the cytosol. Phosphatidylglycerol synthase (n-C16:1) (EC 2.7.8.5), encoded by SMU92_RS01530 or WP_002283221.1.
- Water + Phosphatidylglycerophosphate (dihexadec-9-enoyl, n-C16:1) -> Phosphatidylglycerol (dihexadec-9-enoyl, n-C16:1) + hydrogenphosphate in the cytosol. phosphatidylglycerol phosphate phosphatase (n-C16:1) (EC 3.1.3.27), encoded by SMU92_RS01305.
- 1,2-Diacyl-sn-glycerol (dioctadec-11-enoyl, n-C18:1) + ATP -> ADP + proton + 1,2-dioctadec-11-enoyl-sn-glycerol 3-phosphate in the cytosol. diacylglycerol kinase (n-C18:1) (EC 2.7.1.107), encoded by I6L88_RS02015 or SMU92_RS01205.
- CTP + proton + 1,2-dioctadec-11-enoyl-sn-glycerol 3-phosphate -> CDP-1,2-dioctadec-11-enoylglycerol + Diphosphate in the cytosol. CDP-diacylglycerol synthetase (n-C18:1) (EC 2.7.7.41), encoded by I6L88_RS00795 or SMU92_RS02035.
- CDP-1,2-dioctadec-11-enoylglycerol + Glycerol 3-phosphate -> CMP + proton + Phosphatidylglycerophosphate (dioctadec-11-enoyl, n-C18:1) in the cytosol. Phosphatidylglycerol synthase (n-C18:1) (EC 2.7.8.5), encoded by SMU92_RS01530 or WP_002283221.1.
- Water + Phosphatidylglycerophosphate (dioctadec-11-enoyl, n-C18:1) -> Phosphatidylglycerol (dioctadec-11-enoyl, n-C18:1) + hydrogenphosphate in the cytosol. phosphatidylglycerol phosphate phosphatase (n-C18:1) (EC 3.1.3.27), encoded by SMU92_RS01305.
- (2-Aminoethyl)phosphonate + CTP + proton -> CMP-2-aminoethylphosphonate + Diphosphate in the cytosol. Ethanolamine-Phosphate Cytidylyltransferase (EC 2.7.7.14), encoded by SMU92_RS02105.
- sn-Glycero-3-phosphocholine + Water -> Choline + Glycerol 3-phosphate + proton in the cytosol. Glycerophosphodiester Phosphodiesterase (Glycerophosphocholine) (EC 3.1.4.2, 3.1.4.46), encoded by I6L88_RS05545 or SMU92_RS01760 or SMU92_RS03065.
- Choline + Nicotinamide adenine dinucleotide phosphate <-> betaine aldehyde + proton + Nicotinamide adenine dinucleotide phosphate - reduced in the cytosol. Choline dehydrogenase (NADP), encoded by SMU92_RS00750 or SMU92_RS07875.
- ATP + Choline -> ADP + choline phosphate(1-) + proton in the cytosol. Choline Kinase (EC 2.7.1.32), encoded by SMU92_RS07755 or WP_002265109.1.
- Dodecanoyl-ACP (n-C12:0ACP) + Glycerol 3-phosphate -> 1-acyl-sn-glycerol 3-phosphate(2-) + acyl carrier protein in the cytosol. glycerol-3-phosphate acyltransferase (C12:0) (EC 2.3.1.15), encoded by WP_002268210.1 or (SMU92_RS07555 and SMU92_RS01620).
- 1-acyl-sn-glycerol 3-phosphate(2-) + Dodecanoyl-ACP (n-C12:0ACP) -> acyl carrier protein + 1,2-didodecanoyl-sn-glycerol 3-phosphate in the cytosol. 1-tetradecanoyl-sn-glycerol 3-phosphate O-acyltransferase (n-C12:0) (EC 2.3.1.51), encoded by SMU92_RS06960 or WP_002264733.1.
- Glycerol 3-phosphate + Myristoyl-ACP (n-C14:0ACP) -> 1-tetradecanoyl-sn-glycerol 3-phosphate + acyl carrier protein in the cytosol. glycerol-3-phosphate acyltransferase (C14:0) (EC 2.3.1.15), encoded by WP_002268210.1 or (SMU92_RS01620 and SMU92_RS07555).
- 1-tetradecanoyl-sn-glycerol 3-phosphate + Myristoyl-ACP (n-C14:0ACP) -> acyl carrier protein + 1,2-ditetradecanoyl-sn-glycerol 3-phosphate in the cytosol. 1-tetradecanoyl-sn-glycerol 3-phosphate O-acyltransferase (n-C14:0) (EC 2.3.1.51), encoded by WP_002264733.1 or SMU92_RS06960.
- Glycerol 3-phosphate + cis-tetradec-7-enoyl-[acyl-carrier protein] (n-C14:1) -> 1-tetradec-7-enoyl-sn-glycerol 3-phosphate + acyl carrier protein in the cytosol. glycerol-3-phosphate acyltransferase (C14:1) (EC 2.3.1.15), encoded by WP_002268210.1 or (SMU92_RS01620 and SMU92_RS07555).
- 1-tetradec-7-enoyl-sn-glycerol 3-phosphate + cis-tetradec-7-enoyl-[acyl-carrier protein] (n-C14:1) -> acyl carrier protein + 1,2-ditetradec-7-enoyl-sn-glycerol 3-phosphate in the cytosol. 1-tetradec-7-enoyl-sn-glycerol 3-phosphate O-acyltransferase (n-C14:1) (EC 2.3.1.51), encoded by SMU92_RS06960 or WP_002264733.1.
- Glycerol 3-phosphate + Palmitoyl-ACP (n-C16:0ACP) -> 1-hexadecanoyl-sn-glycerol 3-phosphate + acyl carrier protein in the cytosol. glycerol-3-phosphate acyltransferase (C16:0) (EC 2.3.1.15), encoded by WP_002268210.1 or (SMU92_RS01620 and SMU92_RS07555).
- 1-hexadecanoyl-sn-glycerol 3-phosphate + Palmitoyl-ACP (n-C16:0ACP) -> acyl carrier protein + 1,2-dihexadecanoyl-sn-glycerol 3-phosphate in the cytosol. 1-hexadecanoyl-sn-glycerol 3-phosphate O-acyltransferase (n-C16:0) (EC 2.3.1.51), encoded by WP_002264733.1 or SMU92_RS06960.
- Glycerol 3-phosphate + cis-hexadec-9-enoyl-[acyl-carrier protein] (n-C16:1) -> 1-hexadec-9-enoyl-sn-glycerol 3-phosphate + acyl carrier protein in the cytosol. glycerol-3-phosphate acyltransferase (C16:1) (EC 2.3.1.15), encoded by WP_002268210.1 or (SMU92_RS07555 and SMU92_RS01620).
- 1-hexadec-9-enoyl-sn-glycerol 3-phosphate + cis-hexadec-9-enoyl-[acyl-carrier protein] (n-C16:1) -> acyl carrier protein + 1,2-dihexadec-9-enoyl-sn-glycerol 3-phosphate in the cytosol. 1-hexadec-7-enoyl-sn-glycerol 3-phosphate O-acyltransferase (n-C16:1) (EC 2.3.1.51), encoded by WP_002264733.1 or SMU92_RS06960.
- Glycerol 3-phosphate + Octadecanoyl-ACP (n-C18:0ACP) -> 1-octadecanoyl-sn-glycerol 3-phosphate + acyl carrier protein in the cytosol. glycerol-3-phosphate acyltransferase (C18:0) (EC 2.3.1.15), encoded by WP_002268210.1 or (SMU92_RS01620 and SMU92_RS07555).
- 1-octadecanoyl-sn-glycerol 3-phosphate + Octadecanoyl-ACP (n-C18:0ACP) -> acyl carrier protein + 1,2-dioctadecanoyl-sn-glycerol 3-phosphate in the cytosol. 1-octadecanoyl-sn-glycerol 3-phosphate O-acyltransferase (n-C18:0) (EC 2.3.1.51), encoded by SMU92_RS06960 or WP_002264733.1.
- Glycerol 3-phosphate + cis-octadec-11-enoyl-[acyl-carrier protein] (n-C18:1) -> 1-octadec-11-enoyl-sn-glycerol 3-phosphate + acyl carrier protein in the cytosol. glycerol-3-phosphate acyltransferase (C18:1) (EC 2.3.1.15), encoded by WP_002268210.1 or (SMU92_RS07555 and SMU92_RS01620).
- 1-octadec-11-enoyl-sn-glycerol 3-phosphate + cis-octadec-11-enoyl-[acyl-carrier protein] (n-C18:1) -> acyl carrier protein + 1,2-dioctadec-11-enoyl-sn-glycerol 3-phosphate in the cytosol. 1-octadec-7-enoyl-sn-glycerol 3-phosphate O-acyltransferase (n-C18:1) (EC 2.3.1.51), encoded by WP_002264733.1 or SMU92_RS06960.
- CTP + Glycerol 3-phosphate + proton -> CDPglycerol + Diphosphate in the cytosol. glycerol-3-phosphate cytidylyltransferase (EC 2.7.7.39), no gene assigned.
- Glycerol 3-phosphate + Nicotinamide adenine dinucleotide <-> Dihydroxyacetone phosphate + proton + Nicotinamide adenine dinucleotide - reduced in the cytosol. Glycerol-3-Phosphate Dehydrogenase (NAD) (EC 1.1.1.94), encoded by SMU92_RS02250 or SMU92_RS02250.
- Dihydroxyacetone phosphate + Water -> glycerone + hydrogenphosphate in the cytosol. Alkaline Phosphatase (EC 3.1.3.1), encoded by I6L88_RS05345.
- Acyl coenzyme A + Dihydroxyacetone phosphate <-> 1-acylglycerone 3-phosphate(2-) + Coenzyme A + proton in the cytosol. Acyl-CoA:glycerone-phosphate O-acyltransferase, encoded by SMU92_RS02795 or WP_002265202.1.
- Glycerol 3-phosphate + Nicotinamide adenine dinucleotide phosphate -> Dihydroxyacetone phosphate + proton + Nicotinamide adenine dinucleotide phosphate - reduced in the cytosol. glycerol-3-phosphate dehydrogenase (NADP) (EC 1.1.1.94), encoded by SMU92_RS02250 or SMU92_RS02250.
- sn-Glycero-3-phosphoethanolamine + Water -> Ethanolamine + Glycerol 3-phosphate + proton in the cytosol. Glycerophosphodiester phosphodiesterase (Glycerophosphoethanolamine) (EC 3.1.4.46), encoded by SMU92_RS03065 or I6L88_RS05545 or SMU92_RS01760.
- Glycerophosphoglycerol + Water -> Glycerol 3-phosphate + Glycerol + proton in the cytosol. Glycerophosphodiester phosphodiesterase (Glycerophosphoglycerol) (EC 3.1.4.46), encoded by I6L88_RS05545 or SMU92_RS01760 or SMU92_RS03065.
- 1,2-Dianteisopentadecanoyl-sn-glycerol + ATP -> ADP + proton + 1,2-dianteisopentadecanoyl-sn-glycerol 3-phosphate (12-methyl-tetradecanoyl, anteiso-C15) in the cytosol. anteisopentadecanoyl-Diacylglycerol kinase (EC 2.7.1.107), encoded by SMU92_RS01205 or I6L88_RS02015.
- 1,2-Diisohexadecanoyl-sn-glycerol + ATP -> ADP + proton + 1,2-diisohexadecanoyl-sn-glycerol 3-phosphate (14-methyl-pentadecanoyl, iso-C16) in the cytosol. isohexadecanoyl-Diacylglycerol kinase (EC 2.7.1.107), encoded by I6L88_RS02015 or SMU92_RS01205.
- 1,2-Diisopentadecanoyl-sn-glycerol + ATP -> ADP + proton + 1,2-diisopentadecanoyl-sn-glycerol 3-phosphate (13-methyl-tetradecanoyl, iso-C15) in the cytosol. isopentadecanoyl-Diacylglycerol kinase (EC 2.7.1.107), encoded by I6L88_RS02015 or SMU92_RS01205.
- 1,2-Diisotetradecanoyl-sn-glycerol + ATP -> ADP + proton + 1,2-diisotetradecanoyl-sn-glycerol 3-phosphate (12-methyl-tridecanoyl, iso-C14) in the cytosol. isotetradecanoyl-Diacylglycerol kinase (EC 2.7.1.107), encoded by SMU92_RS01205 or I6L88_RS02015.
- 2-Acyl-Sn-Glycero-3-Phosphocholine <-> lysophosphatidylcholine in the cytosol. Lysolecithin 2,3-acylmutase, encoded by SMU92_RS02530 or glmM.
- CTP + O-phosphonatoethanaminium(1-) + proton -> CDP-ethanolamine(1-) + Diphosphate in the cytosol. Phosphoethanolamine Cytidyltransferase (EC 2.7.7.14), encoded by SMU92_RS02105.
- 1-alkyl 2-acylglycerol + CDP-ethanolamine(1-) + proton -> 1-alkyl 2-acylglycerol 3-phosphoethanolamine + CMP + Water in the cytosol. Alkyl Acylglycerol Phosphoethanolamine Transferase, encoded by SMU92_RS04975 or WP_002277953.1.

Genes: SMU92_RS00910, SMU92_RS00915, WP_002277716.1, SMU92_RS08440, SMU92_RS04590, WP_002264733.1, SMU92_RS06960, SMU92_RS04975, WP_002277953.1, I6L88_RS05345, 857113.3.393.peg, SMU92_RS00750, SMU92_RS07875, SMU92_RS07755, WP_002265109.1, SMU92_RS05700, SMU92_RS01205, I6L88_RS02015, SMU92_RS02035, I6L88_RS00795, SMU92_RS02105, WP_002268210.1, SMU92_RS07555, SMU92_RS01620, SMU92_RS02250, SMU92_RS05335, SMU92_RS03710, WP_002277892.1, I6L88_RS06615, I6L88_RS05545, SMU92_RS01760, SMU92_RS03065, SMU92_RS02795, WP_002265202.1, SMU92_RS02530, glmM, SMU92_RS01305, WP_002283221.1, SMU92_RS01530